blankName (saracardoso/Metabolic_Models): Fatty acid oxidation (part 3 of 3)
Organism: Homo sapiens
455 reactions and 65 genes.

303. RE3173R (MAR03507)
   H+ + NADPH + trans,cis,cis,cis,cis-2,12,15,18,21-tetracosapentaenoyl-CoA <=> 12,15,18,21-tetracosatetraenoyl-CoA + NADP+  (endoplasmic reticulum)
   Genes: ELOVL1
   Evidence: PMID 10970790
   MetaNetX MNXR103824

304. RE3120R (MAR03404), EC 1.2.1.48
   (5Z,8Z,11Z,14Z,17Z)-eicosapentaenoyl-CoA + H+ + malonyl-CoA => CO2 + CoA + 3-oxo-docosa-7,10,13,16,19-all-cis-pentaenoyl-CoA  (endoplasmic reticulum)
   Genes: ELOVL5 or ELOVL1 or ELOVL6 or ELOVL2
   Evidence: PMID 10970790

305. RE3121R (MAR03405), EC 6.2.1.24
   H+ + NADPH + 3-oxo-docosa-7,10,13,16,19-all-cis-pentaenoyl-CoA <=> NADP+ + 3(S)-hydroxy-docosa-7,10,13,16,19-all-cis-pentaenoyl-CoA  (endoplasmic reticulum)
   Genes: ELOVL1
   Evidence: PMID 10970790

306. RE3122R (MAR03410), EC 1.2.1.48
   3(S)-hydroxy-docosa-7,10,13,16,19-all-cis-pentaenoyl-CoA <=> H2O + 2-trans-7,10,13,16,19-all-cis-docosahexaenoyl-CoA  (endoplasmic reticulum)
   Genes: ELOVL1
   Evidence: PMID 10970790

307. RE3119R (MAR03403), EC 1.14.11.18
   H+ + NADPH + 2-trans-7,10,13,16,19-all-cis-docosahexaenoyl-CoA <=> (7Z,10Z,13Z,16Z,19Z)-docosapentaenoyl-CoA + NADP+  (endoplasmic reticulum)
   Genes: ELOVL1
   Evidence: PMID 10970790

308. RE3147C (MAR03437)
   (4Z,7Z,10Z,13Z,16Z,19Z)-docosahexaenoyl-CoA + 3 H+ + NADPH <=> (7Z,10Z,13Z,16Z)-docosatetraenoyl-CoA + NADP+  (cytosol)
   Evidence: PMID 10970790

309. RE3148C (MAR03439)
   (7Z,10Z,13Z,16Z)-docosatetraenoyl-CoA + malonyl-CoA => 3-oxo-tetracosa-9,12,15,18,21-all-cis-pentaenoyl-CoA + CO2 + CoA + H+  (cytosol)
   Genes: ELOVL5 or ELOVL4 or ELOVL6 or ELOVL2
   Evidence: PMID 10970790 Closed in the default model.

310. RE3147R (MAR03438)
   (4Z,7Z,10Z,13Z,16Z,19Z)-docosahexaenoyl-CoA + 3 H+ + NADPH <=> (7Z,10Z,13Z,16Z)-docosatetraenoyl-CoA + NADP+  (endoplasmic reticulum)
   Genes: ELOVL1
   Evidence: PMID 10970790

311. Acetyl Coenzyme A C-Acyltransferase (MAR03483), EC 2.3.1.16
   3-oxo-all-cis-6,9,12,15,18-tetracosapentaenoyl-CoA + CoA + 2 H+ => acetyl-CoA + (7Z,10Z,13Z,16Z)-docosatetraenoyl-CoA  (peroxisome)
   Genes: ACAA1
   Evidence: PMID 11734209 Closed in the default model.

312. RE3161R (MAR03485)
   H+ + linoleoyl-CoA + malonyl-CoA => CO2 + CoA + 3-oxoeicosa-cis,cis-11,14-dienoyl-CoA  (endoplasmic reticulum)
   Genes: ELOVL5 or ELOVL1 or ELOVL6 or ELOVL2
   Evidence: PMID 10970790

313. RE3162R (MAR03487)
   H+ + NADPH + 3-oxoeicosa-cis,cis-11,14-dienoyl-CoA <=> NADP+ + (3S)-hydroxy-eicosa-cis,cis-11,14-dienoyl-CoA  (endoplasmic reticulum)
   Genes: ELOVL1
   Evidence: PMID 10970790

314. RE3163R (MAR03490)
   (3S)-hydroxy-eicosa-cis,cis-11,14-dienoyl-CoA <=> H2O + trans,cis,cis-2,11,14-eicosatrienoyl-CoA  (endoplasmic reticulum)
   Genes: ELOVL1
   Evidence: PMID 10970790

315. RE3164R (MAR03492)
   H+ + NADPH + trans,cis,cis-2,11,14-eicosatrienoyl-CoA <=> (11Z,14Z)-eicosadienoyl-CoA + NADP+  (endoplasmic reticulum)
   Genes: ELOVL1
   Evidence: PMID 10970790

316. RE3165R (MAR03494)
   dihomo-gamma-linolenoyl-CoA + H+ + malonyl-CoA => CO2 + CoA + 3-oxo-docosa-cis,cis,cis-10,13,16-trienoyl-CoA  (endoplasmic reticulum)
   Genes: ELOVL5 or ELOVL1 or ELOVL6 or ELOVL2
   Evidence: PMID 10970790

317. RE3166R (MAR03495), EC 6.2.1.3
   H+ + NADPH + 3-oxo-docosa-cis,cis,cis-10,13,16-trienoyl-CoA <=> NADP+ + 3(S)-hydroxy-10,13,16-all-cis-docosatrienoyl-CoA  (endoplasmic reticulum)
   Genes: ELOVL1
   Evidence: PMID 10970790

318. RE3167R (MAR03496), EC 1.3.1.70
   3(S)-hydroxy-10,13,16-all-cis-docosatrienoyl-CoA <=> H2O + trans,cis,cis,cis-2,10,13,16-docosatetraenoyl-CoA  (endoplasmic reticulum)
   Genes: ELOVL1
   Evidence: PMID 10970790

319. RE3168R (MAR03497), EC 2.3.1.16
   H+ + NADPH + trans,cis,cis,cis-2,10,13,16-docosatetraenoyl-CoA <=> 10,13,16-docosatrienoyl-CoA + NADP+  (endoplasmic reticulum)
   Genes: ELOVL1
   Evidence: PMID 10970790

320. Transport of 2-Methylcrotonoyl Coenzyme A into Cytosol (MAR04438)
   tiglyl-CoA [mitochondria] <=> tiglyl-CoA [cytosol]
   Genes: DBI
   Evidence: PMID 20511713, 11859412, 16908521, 8001684
   MetaNetX MNXR94807

321. Transport of (R)-3-Hydroxybutanoyl Coenzyme A into Cytosol (MAR04439)
   (R)-3-hydroxybutanoyl-CoA [mitochondria] <=> (R)-3-hydroxybutanoyl-CoA [cytosol]
   Genes: DBI
   Evidence: PMID 20511713, 11859412, 16908521, 8001684
   MetaNetX MNXR94892

322. Transport of Decenoyl Carnitine into Extra Cellular Space (MAR04463)
   Decenoyl Carnitine [cytosol] => Decenoyl Carnitine [extracellular]
   Evidence: PMID 19720082 Closed in the default model.

323. Transport of Butyryl Carnitine into the Extra Cellular Space (MAR04659), EC 1.1.1.62
   O-butanoylcarnitine [cytosol] => O-butanoylcarnitine [extracellular]
   Evidence: PMID 19720082
   MetaNetX MNXR96415 Closed in the default model.

324. Transport of Octenoyl Carnitine into the Extra Cellular Space (MAR04751)
   Octenoyl Carnitine [cytosol] => Octenoyl Carnitine [extracellular]
   Evidence: PMID 12828998 Closed in the default model.

325. Transport of Octanoyl Carnitine into the Extra Cellular Space (MAR04753)
   L-octanoylcarnitine [cytosol] => L-octanoylcarnitine [extracellular]
   Evidence: PMID 19720082
   MetaNetX MNXR96429 Closed in the default model.

326. Transport of Decanoate (N-C10:0) into the E.R. by Diffusion (MAR04783)
   decanoic acid [cytosol] <=> decanoic acid [endoplasmic reticulum]
   Evidence: PMID 20086080, 16829065, 19801636, 10446294
   MetaNetX MNXR97181

327. Fatty Acid Omega Oxidation (Mc10->W-Ohmc10), Endoplasmatic Reticulum (MAR06348)
   H+ + NADPH + O2 + decanoic acid => H2O + NADP+ + W-Hydroxydecanoicacid  (endoplasmic reticulum)
   Genes: CYP4F2 and CYP4F3
   MetaNetX MNXR99380

328. Transport of W-Hydroxydecanoic Acid by Diffusion (MAR06724)
   W-Hydroxydecanoicacid [endoplasmic reticulum] <=> W-Hydroxydecanoicacid [cytosol]
   Evidence: PMID 10331655, 11478366
   MetaNetX MNXR102185

329. Fatty Acid Omega Oxidation (W-Ohmc10->Dc10) (MAR06376)
   H2O + 2 NAD+ + W-Hydroxydecanoicacid => 3 H+ + 2 NADH + Sebacicacid  (cytosol)
   Genes: ALDH3A2 and ADH5
   MetaNetX MNXR99381

330. Activation of Sebacic Acidd (MAR06804)
   ATP + CoA + Sebacicacid => AMP + PPi + Sebacoyl Coenzyme A  (cytosol)
   Evidence: PMID 16103133
   MetaNetX MNXR104305 Closed in the default model.

331. Transport of Sebacic Acid into Cytosol (Diffusion) (MAR06805)
   Sebacicacid [peroxisome] <=> Sebacicacid [cytosol]
   Evidence: PMID 20086080, 16829065, 19801636, 10446294
   MetaNetX MNXR104306

332. Transport of Dodecenoyl Carnitine into Extra Cellular Space (MAR04798)
   Dodecenoyl Carnitine [cytosol] => Dodecenoyl Carnitine [extracellular]
   Evidence: PMID 20026021 Closed in the default model.

333. Transport of Decadienoyl Carnitine into the Extra Cellular Space (MAR04801)
   Decadienoyl Carnitine [cytosol] => Decadienoyl Carnitine [extracellular]
   Evidence: PMID 21215187 Closed in the default model.

334. Absorption Or Uptake of 13-Docosenoic Acid into Cells (MAR04805)
   ATP [cytosol] + cis-erucic acid [extracellular] + CoA [cytosol] => AMP [cytosol] + PPi [cytosol] + 13-Docosenoyl Coenzyme A [cytosol]
   Genes: SLC27A5 or SLC27A6 or SLC27A1 or SLC27A2 or SLC27A3 or SLC27A4
   Evidence: PMID 16868315, 17901542, 16357361, 17495600 Closed in the default model.

335. Transport of Docosanoic Acid by Diffusion (MAR04807)
   behenic acid [cytosol] <=> behenic acid [endoplasmic reticulum]
   Evidence: PMID 10331655, 11478365

336. Fatty Acid Omega Oxidation by Hydroxylases (C22->C22Dc), Endoplasmatic Reticulum (MAR05425)
   behenic acid + 2 H+ + 3 NADPH + 3 O2 => 4 H2O + 3 NADP+ + Docosanedioicacid  (endoplasmic reticulum)
   Genes: CYP4F2 and CYP4F3
   Evidence: PMID 15716582, 19783438 Closed in the default model.

337. Transport of Docosanedioic Acid by Diffusion (MAR04809)
   Docosanedioicacid [endoplasmic reticulum] => Docosanedioicacid [cytosol]
   Evidence: PMID 10331655, 11478366 Closed in the default model.

338. Excretion of Docosanedioic Acid (MAR04813)
   Docosanedioicacid [cytosol] <=> Docosanedioicacid [extracellular]
   Evidence: PMID 15716582

339. Fatty Acid Omega Oxidation (C22->W-Ohc22), Endoplasmatic Reticulum (MAR05427)
   behenic acid + NADPH + O2 => H2O + NADP+ + W-Hydroxydocosanoicacid  (endoplasmic reticulum)
   Genes: CYP4F2 and CYP4F3
   Evidence: PMID 15716582, 19783438

340. Transport of W-Hydroxydocosanoic Acid by Diffusion (MAR06769)
   W-Hydroxydocosanoicacid [endoplasmic reticulum] <=> W-Hydroxydocosanoicacid [cytosol]
   Evidence: PMID 10331655, 11478366

341. Fatty Acid Omega Oxidation (W-Ohc22->C22Dc) (MAR06350)
   H2O + 2 NAD+ + W-Hydroxydocosanoicacid => 2 H+ + 2 NADH + Docosanedioicacid  (cytosol)
   Genes: ALDH3A2 and ADH5
   Evidence: PMID 15716582

342. Fatty Acid Beta Oxidation (C10:1->C8:0), Peroxisomal (MAR04968)
   (2E)-decenoyl-CoA + CoA + H2O + NAD+ => acetyl-CoA + H+ + NADH + octanoyl-CoA  (peroxisome)
   Genes: ACAA1 and EHHADH and HSD17B4
   Evidence: PMID 20558530

343. Fatty Acid Beta Xoidation (C12:1->C10), Peroxisomal (MAR05069)
   (2E)-dodecenoyl-CoA + CoA + H2O + NAD+ => acetyl-CoA + decanoyl-CoA + H+ + NADH  (peroxisome)
   Genes: ACAA1 and EHHADH and HSD17B4
   Evidence: PMID 10709653, 11296696, 11330072, 16766224 Closed in the default model.

344. Fatty Acid Alpha Oxidation (2-Hydroxyphytanoyl Coenzyme A) (NADP), Peroxisomal (MAR05186)
   2-hydroxyphytanoyl-CoA + H2O + NADP+ => formyl-CoA + 2 H+ + NADPH + pristanic acid  (peroxisome)
   Genes: ALDH3A2 and HACL1
   Evidence: PMID 11356164, 8144536
   MetaNetX MNXR99292

345. Fatty Acid Alpha Oxidation (2-Hydroxyphytanoyl Coenzyme A) (NAD), Peroxisomal (MAR05187)
   2-hydroxyphytanoyl-CoA + H2O + NAD+ => formyl-CoA + 2 H+ + NADH + pristanic acid  (peroxisome)
   Genes: ALDH3A2 and HACL1
   Evidence: PMID 11591435
   MetaNetX MNXR99293

346. Fatty Acid Omega Oxidation (C16->W-Ohc16), Endoplasmatic Reticulum (MAR05341)
   H+ + NADPH + O2 + palmitate => H2O + NADP+ + 16-hydroxyhexadecanoic acid  (endoplasmic reticulum)
   Genes: CYP4F2 and CYP4F3
   Evidence: PMID 4703570, 9827430, 15060085 Closed in the default model.

347. Transport of W-Hydroxypalmitic Acid by Diffusion (MAR06773)
   16-hydroxyhexadecanoic acid [endoplasmic reticulum] => 16-hydroxyhexadecanoic acid [cytosol]
   Evidence: PMID 10331655, 11478366 Closed in the default model.

348. Fatty Acid Omega Oxidation (W-Ohc16->C16Dc) (MAR06349)
   16-hydroxyhexadecanoic acid + H2O + 2 NAD+ => 3 H+ + 2 NADH + Hexadecanediocacid  (cytosol)
   Genes: ALDH3A2 and ADH5
   Evidence: PMID 15060085, 4062873

349. Transport of Hexadecanedioc Acid by Diffusion (MAR06498)
   Hexadecanediocacid [cytosol] <=> Hexadecanediocacid [endoplasmic reticulum]
   Evidence: PMID 10331655, 11478366

350. Fatty Acid Activation (C16Dc), Endoplasmatic Reticulum (MAR05334)
   ATP + CoA + Hexadecanediocacid => AMP + PPi + Hexadecanedioyl Coenzyme A  (endoplasmic reticulum)
   Genes: ACSL5
   Evidence: PMID 15060085, 4062873

351. Transport of Hexadecanedioyl Coa (MAR06499)
   Hexadecanedioyl Coenzyme A [endoplasmic reticulum] <=> Hexadecanedioyl Coenzyme A [cytosol]
   Genes: DBI
   Evidence: PMID 20511713, 11859412, 16908521, 8001684

352. Transport of Hexadecanedioyl Coa (MAR06502)
   Hexadecanedioyl Coenzyme A [endoplasmic reticulum] => Hexadecanedioyl Coenzyme A [peroxisome]
   Genes: DBI
   Evidence: PMID 20511713, 11859412, 16908521, 8001684

353. Fatty Acid Beta Oxidation (C16Dc->C14Dc), Peroxisomal (MAR05331)
   CoA + H2O + NAD+ + O2 + Hexadecanedioyl Coenzyme A => acetyl-CoA + H+ + H2O2 + NADH + Tetradecanedioyl Coenzyme A  (peroxisome)
   Genes: ACAA1 and EHHADH and HSD17B4 and ACOX1
   Evidence: PMID 15060085, 9827430

354. Fatty Acid Beta Oxidation (C14Dc->C12Dc), Peroxisomal (MAR05182)
   CoA + H2O + NAD+ + O2 + Tetradecanedioyl Coenzyme A => acetyl-CoA + H+ + H2O2 + NADH + Dodecanedioyl Coenzyme A  (peroxisome)
   Genes: ACAA1 and EHHADH and HSD17B4 and ACOX1
   Evidence: PMID 15060085, 9827430, 12651823

355. Thioesterification of Dodecanedioyl Coenzyme A for Release into Cytosol (MAR04509)
   H2O + Dodecanedioyl Coenzyme A => CoA + H+ + Dodecanedioic Acid  (peroxisome)
   Genes: ACOT8
   Evidence: PMID 15007068, 18538142, 16141203

356. Transport of Dodecanedioic Acid by Diffusion (MAR04515)
   Dodecanedioic Acid [peroxisome] <=> Dodecanedioic Acid [cytosol]
   Evidence: PMID 20086080, 16829065, 19801636, 10446294

357. Activation of Dodecanedioic Acid (MAR04511)
   ATP + CoA + Dodecanedioic Acid => AMP + PPi + Dodecanedioyl Coenzyme A  (cytosol)
   Evidence: PMID 16103133

358. Fatty Acid Beta Oxidation (C12Dc->C10Dc), Peroxisomal (MAR05100)
   CoA + H2O + NAD+ + O2 + Dodecanedioyl Coenzyme A => acetyl-CoA + H+ + H2O2 + NADH + Sebacoyl Coenzyme A  (peroxisome)
   Genes: ACAA1 and EHHADH and HSD17B4 and ACOX1
   Evidence: PMID 15060085, 9827430, 20543534 Closed in the default model.

359. Fatty Acid Beta Oxidation (C10Dc->C8Dc) (MAR05026)
   CoA + H2O + NAD+ + O2 + Sebacoyl Coenzyme A => acetyl-CoA + H+ + H2O2 + NADH + Suberyl Coenzyme A  (peroxisome)
   Genes: ACAA1 and EHHADH and HSD17B4 and ACOX1
   Evidence: PMID 15060085, 9827430 Closed in the default model.

360. Fatty Acid Beta Oxidation (C8Dc->C6Dc), Peroxisomal (MAR06345)
   CoA + H2O + NAD+ + O2 + Suberyl Coenzyme A => acetyl-CoA + H+ + H2O2 + NADH + Adipoyl Coenzyme A  (peroxisome)
   Genes: ACAA1 and EHHADH and HSD17B4 and ACOX1
   Evidence: PMID 15060085, 9827430 Closed in the default model.

361. Production of Adipoyl Carnitine (MAR04445)
   L-carnitine + Adipoyl Coenzyme A <=> CoA + Adipoyl Carnitine  (peroxisome)
   Genes: CROT
   Evidence: PMID 15060085, 18264800, 20560540
   MetaNetX MNXR95475

362. Thioesterification of Adipoyl Coenzyme A for Release into Cytosol (MAR04447)
   H2O + Adipoyl Coenzyme A => CoA + H+ + Adipic Acid  (peroxisome)
   Genes: ACOT8
   Evidence: PMID 15007068, 18538142, 16141203
   MetaNetX MNXR95476

363. Transport into Cytosol (Diffusion) (MAR04443)
   Adipic Acid [peroxisome] <=> Adipic Acid [cytosol]
   Evidence: PMID 20086080, 16829065, 19801636, 10446294
   MetaNetX MNXR95474

364. Activation of Adipic Acid for Formation of Adipoyl Carnitine (MAR04441)
   ATP + CoA + Adipic Acid => AMP + PPi + Adipoyl Coenzyme A  (cytosol)
   Evidence: PMID 16103133
   MetaNetX MNXR95473 Closed in the default model.

365. Fatty Acid Beta Oxidation (C6Dc->C4Dc), Peroxisomal (MAR06285)
   CoA + H2O + NAD+ + O2 + Adipoyl Coenzyme A => acetyl-CoA + H+ + H2O2 + NADH + succinyl-CoA  (peroxisome)
   Genes: ACAA1 and EHHADH and HSD17B4 and ACOX1
   Evidence: PMID 15060085, 9827430 Closed in the default model.

366. Production of Succinyl Carnitine (MAR06847)
   L-carnitine + succinyl-CoA => CoA + Succinyl Carnitine  (peroxisome)
   Genes: CROT
   Evidence: PMID 15060085, 18264800, 20560540
   MetaNetX MNXR104616 Closed in the default model.

367. Transport of Succinyl Carnitine into Cytosol (MAR04661)
   Succinyl Carnitine [peroxisome] => Succinyl Carnitine [cytosol]
   Genes: SLC25A20
   Evidence: PMID 18264800
   MetaNetX MNXR96416 Closed in the default model.

368. Thioesterification of Succinyl Coenzyme A for Release into Cytosol (MAR06852)
   H2O + succinyl-CoA => CoA + H+ + succinate  (peroxisome)
   Genes: ACOT8 or ACOT4
   Evidence: PMID 15007068, 18538142, 16141203
   Rhea 11517, 11516; MetaNetX MNXR104617 Closed in the default model.

369. Formation of 3-Hydroxy-Adipoyl Coa (MAR11529), EC 1.3.3.6, 4.2.1.17
   H2O + O2 + Adipoyl Coenzyme A => H2O2 + 3-Hydroxy-Adipoyl Coenzyme A  (peroxisome)
   Genes: (EHHADH and ACOX1) or (ECH1 and ACOX1)
   Evidence: PMID 2739576

370. Formation of 3-Hydroxy-Adipate (MAR11530)
   H2O + 3-Hydroxy-Adipoyl Coenzyme A => CoA + H+ + 3-Hydroxy-Adipate  (peroxisome)
   Evidence: PMID 2739576

371. Thioesterification of Suberyl Coenzyme A for Release into Cytosol (MAR06777)
   H2O + Suberyl Coenzyme A => CoA + H+ + Suberic Acid  (peroxisome)
   Genes: ACOT8
   Evidence: PMID 15007068, 18538142, 16141203
   MetaNetX MNXR104277

372. Transport of Suberic Acid into Cytosol (Diffusion) (MAR06821)
   Suberic Acid [peroxisome] <=> Suberic Acid [cytosol]
   Evidence: PMID 20086080, 16829065, 19801636, 10446294
   MetaNetX MNXR104609

373. Activation of Suberic Acid for Formation of Suberyl Carnitine (MAR06833)
   ATP + CoA + Suberic Acid => AMP + PPi + Suberyl Coenzyme A  (cytosol)
   Evidence: PMID 16103133
   MetaNetX MNXR104610 Closed in the default model.

374. Production of Suberyl Carnitine (MAR06832)
   L-carnitine + Suberyl Coenzyme A <=> CoA + Suberyl Carnitine  (peroxisome)
   Genes: CROT
   Evidence: PMID 15060085, 18264800, 20560540
   MetaNetX MNXR96430

375. Formation of 3-Hydoxy-Suberyl Coa (MAR11539), EC 1.3.3.6, 4.2.1.17
   H2O + O2 + Suberyl Coenzyme A => H2O2 + 3-Hydoxy-Suberyl Coenzyme A  (peroxisome)
   Genes: (EHHADH and ACOX1) or (ECH1 and ACOX1)

376. Formation of 3-Hydoxy-Suberic Acid (MAR11540)
   H2O + 3-Hydoxy-Suberyl Coenzyme A => CoA + H+ + 3-Hydoxy-Suberic Acid  (peroxisome)

377. Production of Sebacoyl Carnitine (MAR06809)
   L-carnitine + Sebacoyl Coenzyme A <=> CoA + Sebacoyl Carnitine  (peroxisome)
   Genes: CROT
   Evidence: PMID 15060085, 18264800, 20560540
   MetaNetX MNXR96375

378. Thioesterification of Sebacoylcoa for Release into Cytosol (MAR06810)
   H2O + Sebacoyl Coenzyme A => CoA + H+ + Sebacicacid  (peroxisome)
   Genes: ACOT8
   Evidence: PMID 15007068, 18538142, 16141203
   MetaNetX MNXR104307

379. Formation of 3-Hydroxy-Sebacoyl Coa (MAR11534), EC 1.3.3.6, 4.2.1.17
   H2O + O2 + Sebacoyl Coenzyme A => H2O2 + 3-Hydroxy-Sebacoyl Coenzyme A  (peroxisome)
   Genes: (EHHADH and ACOX1) or (ECH1 and ACOX1)
   Evidence: PMID 8295400, 14708889, 1444166

380. Formation of 3-Hydroxy-Sebacic Acid (MAR11535)
   H2O + 3-Hydroxy-Sebacoyl Coenzyme A => CoA + H+ + 3-Hydroxy-Sebacic Acid  (peroxisome)
   Evidence: PMID 8295400, 14708889, 1444166

381. Production of Dodecanedioyl Carnitine (MAR05106)
   L-carnitine + Dodecanedioyl Coenzyme A => CoA + Dodecanedioyl Carnitine  (peroxisome)
   Genes: CROT
   Evidence: PMID 15060085, 18264800, 20560540 Closed in the default model.

382. Transport of Dodecanedioyl Carnitine into Cytosol (MAR05103)
   Dodecanedioyl Carnitine [peroxisome] => Dodecanedioyl Carnitine [cytosol]
   Genes: SLC25A20
   Evidence: PMID 18264800 Closed in the default model.

383. Fatty Acid Beta Oxidation (C17->C15), Mitochondrial (MAR05343)
   CoA + FAD + H2O + heptadecanoyl-CoA + NAD+ => acetyl-CoA + FADH2 + H+ + NADH + pentadecanoyl-CoA  (mitochondria)
   Genes: ACADVL and HADHA and HADHB
   Evidence: PMID 18391478
   MetaNetX MNXR99311

384. Beta Oxidation of Long Chain Fatty Acid (Odd Chain) (MAR00755), EC 1.3.99.3
   6 CoA + 6 FAD + 6 H2O + 6 NAD+ + pentadecanoyl-CoA => 6 acetyl-CoA + 6 FADH2 + 6 H+ + 6 NADH + propanoyl-CoA  (mitochondria)
   Genes: ACADM or ACADS
   Evidence: PMID 2565344
   MetaNetX MNXR99291

385. Fatty Acid Beta Oxidation (C15->C13), Mitochondrial (MAR05185)
   CoA + FAD + H2O + NAD+ + pentadecanoyl-CoA => acetyl-CoA + FADH2 + H+ + NADH + Tridecanoyl Coenzyme A  (mitochondria)
   Genes: ACADVL and HADHA and HADHB
   Evidence: PMID 18391478

386. Fatty Acid Beta Oxidation (C13->C11), Mitochondrial (MAR05110)
   CoA + FAD + H2O + NAD+ + Tridecanoyl Coenzyme A => acetyl-CoA + FADH2 + H+ + NADH + Undecanoyl Coenzyme A  (mitochondria)
   Genes: ACADVL and HADHA and HADHB
   Evidence: PMID 18391478

387. Fatty Acid Beta Oxidation (C11->C9), Mitochondrial (MAR05030)
   CoA + FAD + H2O + NAD+ + Undecanoyl Coenzyme A => acetyl-CoA + FADH2 + H+ + NADH + Nonanoyl Coenzyme A  (mitochondria)
   Genes: ACADM and ECHS1 and HADH and ACAA2
   Evidence: PMID 18391478

388. Fatty Acid Beta Oxidation (C9->C7), Mitochondrial (MAR06347)
   CoA + FAD + H2O + NAD+ + Nonanoyl Coenzyme A => acetyl-CoA + FADH2 + H+ + NADH + Heptanoyl Coenzyme A  (mitochondria)
   Genes: ACADM and ECHS1 and HADH and ACAA2
   Evidence: PMID 18391478

389. Fatty Acid Beta Oxidation (C7->C5), Mitochondrial (MAR06319)
   CoA + FAD + H2O + NAD+ + Heptanoyl Coenzyme A => acetyl-CoA + FADH2 + H+ + NADH + Pentanoyl Coenzyme A  (mitochondria)
   Genes: ACADM and ECHS1 and HADH and ACAA2
   Evidence: PMID 18391478

390. Fatty Acid Beta Oxidation (C5->C3), Mitochondrial (MAR05988)
   CoA + FAD + H2O + NAD+ + Pentanoyl Coenzyme A => acetyl-CoA + FADH2 + H+ + NADH + propanoyl-CoA  (mitochondria)
   Genes: ACADS and ECHS1 and HADH and ACAA2
   Evidence: PMID 10200137

391. Fatty Acid Beta Oxidation (C18:2->C16:2), Mitochondrial (MAR05356)
   CoA + FAD + H2O + linoleoyl-CoA + NAD+ => acetyl-CoA + FADH2 + H+ + NADH + 7,10-Hexadecadienoyl Coenzyme A  (mitochondria)
   Genes: ACADVL and HADHA and HADHB

392. Fatty Acid Beta Oxidation (C16:2->C14:2), Mitochondrial (MAR05191)
   CoA + FAD + H2O + NAD+ + 7,10-Hexadecadienoyl Coenzyme A => acetyl-CoA + FADH2 + H+ + NADH + 5,8-Tetradecadienoyl Coenzyme A  (mitochondria)
   Genes: ACADVL and HADHA and HADHB
   Evidence: PMID 20195903, 20490924, 17143551

393. Fatty Acid Beta Oxidation (C18:2->C18:2Oh), Mitochondrial (MAR05357)
   FAD + H2O + linoleoyl-CoA => FADH2 + 3-Hydroxyoctadecadienoyl Coenzyme A  (mitochondria)
   Genes: ACADVL and HADHA
   Evidence: PMID 9510849

394. Transport of 3-Hydroxyoctadecadienoyl Coenzyme A from Mitochondria into Cytosol (MAR06688)
   3-Hydroxyoctadecadienoyl Coenzyme A [mitochondria] <=> 3-Hydroxyoctadecadienoyl Coenzyme A [cytosol]
   Genes: DBI
   Evidence: PMID 20511713, 11859412, 16908521, 8001684

395. Fatty Acid Beta Oxidation (C22:5->C22:6), Mitochondrial (MAR05380)
   (4Z,7Z,10Z,13Z,16Z)-docosapentaenoyl-CoA + FAD => FADH2 + 2,4,7,10,13,16-Docosahexenoyl Coenzyme A  (mitochondria)
   Genes: ACADVL
   Evidence: PMID 17374501

396. Fatty Acid Beta Oxidation (C22:6->C22:5), Mitochondrial (MAR05404)
   H+ + NADPH + 2,4,7,10,13,16-Docosahexenoyl Coenzyme A => NADP+ + 3,7,10,13,16-Docosapentenoyl Coenzyme A  (mitochondria)
   Genes: DECR1
   Evidence: PMID 7818482

397. Isomerization (C22:5), Mitochondrial (MAR05383)
   3,7,10,13,16-Docosapentenoyl Coenzyme A => 2,7,10,13,16-Docosapentenoyl Coenzyme A  (mitochondria)
   Genes: ECI1
   Evidence: PMID 15351645

398. Fatty Acid Beta Oxidation (C22:5->C20:4), Mitochondrial (MAR05378)
   CoA + H2O + NAD+ + 2,7,10,13,16-Docosapentenoyl Coenzyme A => acetyl-CoA + H+ + NADH + 5,8,11,14-Eicosatetraenoyl Coenzyme A  (mitochondria)
   Genes: HADHA and HADHB
   Evidence: PMID 20195903, 20490924, 17143551

399. Fatty Acid Beta Oxidation (C20:4->C18:4), Mitochondrial (MAR05373)
   CoA + FAD + H2O + NAD+ + 5,8,11,14-Eicosatetraenoyl Coenzyme A => acetyl-CoA + FADH2 + H+ + NADH + 3,6,9,12-Octadecatetraenoyl Coenzyme A  (mitochondria)
   Genes: ACADVL and HADHA and HADHB
   Evidence: PMID 20195903, 20490924, 17143551

400. Isomerization of (C18:4), Mitochondrial (MAR05367)
   3,6,9,12-Octadecatetraenoyl Coenzyme A => 2,6,9,12-Octadecatetraenoyl Coenzyme A  (mitochondria)
   Genes: ECI1
   Evidence: PMID 15351645

401. Fatty Acid Beta Oxidation (C18:4->C16:3), Mitochondrial (MAR05360)
   CoA + H2O + NAD+ + 2,6,9,12-Octadecatetraenoyl Coenzyme A => acetyl-CoA + H+ + NADH + 4,7,10-Hexadecatrienoyl Coenzyme A  (mitochondria)
   Genes: HADHA and HADHB
   Evidence: PMID 20195903, 20490924, 17143551

402. Fatty Acid Beta Oxidation (C22:6->C22:7), Mitochondrial (MAR05408)
   (4Z,7Z,10Z,13Z,16Z,19Z)-docosahexaenoyl-CoA + FAD => FADH2 + 2,4,7,10,13,16,19-Docosaheptenoyl Coenzyme A  (mitochondria)
   Genes: ACADVL
   Evidence: PMID 17374501

403. Fatty Acid Beta Oxidation (C22:7->C22:6), Mitochondrial (MAR05412)
   H+ + NADPH + 2,4,7,10,13,16,19-Docosaheptenoyl Coenzyme A => NADP+ + 3,7,10,13,16,19-Docosahexenoyl Coenzyme A  (mitochondria)
   Genes: DECR1
   Evidence: PMID 7818482

404. Isomerization (C22:6), Mitochondrial (MAR05410)
   3,7,10,13,16,19-Docosahexenoyl Coenzyme A => 2,7,10,13,16,19-Docosahexenoyl Coenzyme A  (mitochondria)
   Genes: ECI1
   Evidence: PMID 15351645

405. Fatty Acid Beta Oxidation (C22:6->C20:5), Mitochondrial (MAR05403)
   CoA + H2O + NAD+ + 2,7,10,13,16,19-Docosahexenoyl Coenzyme A => acetyl-CoA + H+ + NADH + 5,8,11,14,17-Eicosapentenoyl Coenzyme A  (mitochondria)
   Genes: ACADVL and HADHA and HADHB
   Evidence: PMID 20195903, 20490924, 17143551

406. Fatty Acid Beta Oxidation (C20:5->C18:5), Mitochondrial (MAR05376)
   CoA + FAD + H2O + NAD+ + 5,8,11,14,17-Eicosapentenoyl Coenzyme A => acetyl-CoA + FADH2 + H+ + NADH + 3,6,9,12,15-Octadecapentenoyl Coenzyme A  (mitochondria)
   Genes: ACADVL and HADHA and HADHB
   Evidence: PMID 20195903, 20490924, 17143551

407. Isomerization (C18:5), Mitochondrial (MAR05370)
   3,6,9,12,15-Octadecapentenoyl Coenzyme A => 2,6,9,12,15-Octadecapentenoyl Coenzyme A  (mitochondria)
   Genes: ECI1
   Evidence: PMID 15351645

408. Fatty Acid Beta Oxidation (C18:5->C16:4), Mitochondrial (MAR05369)
   CoA + H2O + NAD+ + 2,6,9,12,15-Octadecapentenoyl Coenzyme A => acetyl-CoA + H+ + NADH + 4,7,10,13-Hexadecatetraenoyl Coenzyme A  (mitochondria)
   Genes: ACADVL and HADHA and HADHB
   Evidence: PMID 20195903, 20490924, 17143551

409. Hydrolysis of 5, 8, 11, 14, 17-Eicosapentenoylcoa to 5, 8, 11, 14, 17-Eicosapentenoic Acid (MAR11752), EC 3.1.2.2
   H2O + 5,8,11,14,17-Eicosapentenoyl Coenzyme A => CoA + H+ + 5,8,11,14,17-Eicosapentenoic Acid  (mitochondria)
   Genes: ACOT7 or ACOT8 or ACOT13 or ACOT2
   Evidence: PMID 11755680 Closed in the default model.

410. Fatty Acid Beta Oxidation (C24:1->C22:1), Peroxisomal (MAR05428)
   (15Z)-tetracosenoyl-CoA + CoA + H2O + NAD+ + O2 => acetyl-CoA + H+ + H2O2 + NADH + 13-Docosenoyl Coenzyme A  (peroxisome)
   Genes: ACAA1 and EHHADH and HSD17B4 and ACOX1
   Evidence: PMID 20626744 Closed in the default model.

411. Fatty Acid Beta Oxidation (C22:1->C20:1), Peroxisomal (MAR05377)
   CoA + H2O + NAD+ + O2 + 13-Docosenoyl Coenzyme A => acetyl-CoA + H+ + H2O2 + NADH + 11-Eicosenoyl Coenzyme A  (peroxisome)
   Genes: ACAA1 and EHHADH and HSD17B4 and ACOX1
   Evidence: PMID 20626744 Closed in the default model.

412. Fatty Acid Beta Xoidation (C20:1->C18:1), Peroxisomal (MAR05372)
   CoA + H2O + NAD+ + O2 + 11-Eicosenoyl Coenzyme A => acetyl-CoA + H+ + H2O2 + NADH + 9-Octadecenoyl Coenzyme A  (peroxisome)
   Genes: ACAA1 and EHHADH and HSD17B4 and ACOX1
   Evidence: PMID 20626744, 3821403 Closed in the default model.

413. Fatty Acid Beta Xoidation (C18:1->C16:1), Peroxisomal (MAR05350)
   CoA + H2O + NAD+ + O2 + 9-Octadecenoyl Coenzyme A => acetyl-CoA + H+ + H2O2 + NADH + 7-Hexadecenoyl Coenzyme A  (peroxisome)
   Genes: ACAA1 and EHHADH and HSD17B4 and ACOX1
   Evidence: PMID 10709653, 11296696, 11330072, 16766224, 3821403 Closed in the default model.

414. Fatty Acid Beta Xoidation (C16:1->C14:1), Peroxisomal (MAR05189)
   CoA + H2O + NAD+ + O2 + 7-Hexadecenoyl Coenzyme A => acetyl-CoA + H+ + H2O2 + NADH + 5-Tetradecenoyl Coenzyme A  (peroxisome)
   Genes: ACAA1 and EHHADH and HSD17B4 and ACOX1
   Evidence: PMID 10709653, 11296696, 11330072, 16766224 Closed in the default model.

415. Fatty Acid Beta Xoidation (C14:1->C12:1), Peroxisomal (MAR05119)
   CoA + H2O + NAD+ + O2 + 5-Tetradecenoyl Coenzyme A => (3Z)-dodecenoyl-CoA + acetyl-CoA + H+ + H2O2 + NADH  (peroxisome)
   Genes: ACAA1 and EHHADH and HSD17B4 and ACOX1
   Evidence: PMID 10709653, 11296696, 11330072, 16766224 Closed in the default model.

416. Fatty Acid Beta Oxidation (C5->C5Oh), Mitochondrial (MAR05999)
   3-methylcrotonyl-CoA + H2O => 3-Hydroxyisovaleryl Coenzyme A  (mitochondria)
   Evidence: PMID 8582058

417. Transport of 3-Hydroxyisovalerylcoa from Mitochondria into the Cytosol (MAR06503)
   3-Hydroxyisovaleryl Coenzyme A [mitochondria] <=> 3-Hydroxyisovaleryl Coenzyme A [cytosol]
   Genes: DBI
   Evidence: PMID 20511713, 11859412, 16908521, 8001684

418. Fatty Acid Beta Oxidation Trans (C18:2->C16:2), Mitochondrial (MAR06452)
   (6Z,9Z)-octadecadienoyl-CoA + CoA + FAD + H2O + NAD+ => acetyl-CoA + FADH2 + H+ + NADH + Trans7,10-Hexadecadienoyl Coenzyme A  (mitochondria)
   Genes: ACADVL and HADHA and HADHB
   Evidence: PMID 20195903, 20490924, 17143551

419. Fatty Acid Beta Oxidation (C16:2->C16:2Oh), Mitochondrial (MAR05192)
   FAD + H2O + Trans7,10-Hexadecadienoyl Coenzyme A => FADH2 + 3-Hydroxy Trans7,10-Hexadecadienoyl Coenzyme A  (mitochondria)
   Genes: ACADVL and HADHA
   Evidence: PMID 21281499

420. Transport of 3-Hydroxy Trans7, 10-Hexadecadienoylcoa from Mitochondria into Cytosol (MAR04616)
   3-Hydroxy Trans7,10-Hexadecadienoyl Coenzyme A [mitochondria] <=> 3-Hydroxy Trans7,10-Hexadecadienoyl Coenzyme A [cytosol]
   Genes: DBI
   Evidence: PMID 20511713, 11859412, 16908521, 8001684

421. Fatty Acid Beta Oxidation Trans (C16:2->C14:2), Mitochondrial (MAR06449)
   CoA + FAD + H2O + NAD+ + Trans7,10-Hexadecadienoyl Coenzyme A => acetyl-CoA + FADH2 + H+ + NADH + Trans5,8Tetradecadienoyl Coenzyme A  (mitochondria)
   Genes: ACADVL and HADHA and HADHB
   Evidence: PMID 20195903, 20490924, 17143551

422. Fatty Acid Beta Oxidation (C14:2->C14:2Oh), Mitochondrial (MAR05176)
   FAD + H2O + Trans5,8Tetradecadienoyl Coenzyme A => FADH2 + 3-Hydroxy Trans5,8Tetradecadienoyl Coenzyme A  (mitochondria)
   Genes: ACADVL and HADHA
   Evidence: PMID 21281499

423. Transport of 3-Hydroxytetradeca Dienoyl Coenzyme A from Mitochondria into Cytosol (MAR04578)
   3-Hydroxy Trans5,8Tetradecadienoyl Coenzyme A [mitochondria] <=> 3-Hydroxy Trans5,8Tetradecadienoyl Coenzyme A [cytosol]
   Genes: DBI
   Evidence: PMID 20511713, 11859412, 16908521, 8001684

424. Fatty Acid Beta Oxidation Trans (C14:2->C12:2), Mitochondrial (MAR06437)
   CoA + FAD + H2O + NAD+ + Trans5,8Tetradecadienoyl Coenzyme A => acetyl-CoA + FADH2 + H+ + NADH + Trans3,6Dodecadienoyl Coenzyme A  (mitochondria)
   Genes: ACADVL and HADHA and HADHB
   Evidence: PMID 20195903, 20490924, 17143551

425. Isomerization Trans (C12:2), Mitochondrial (MAR06418)
   Trans3,6Dodecadienoyl Coenzyme A => Trans2,6Dodecadienoyl Coenzyme A  (mitochondria)
   Genes: ECI1
   Evidence: PMID 15351645

426. Fatty Acid Beta Oxidation Trans (C12:2->C10:1), Mitochondrial (MAR06407)
   CoA + H2O + NAD+ + Trans2,6Dodecadienoyl Coenzyme A => acetyl-CoA + H+ + NADH + Trans4Decenoyl Coenzyme A  (mitochondria)
   Genes: ECHS1 and HADH and ACAA2
   Evidence: PMID 20195903, 20490924, 17143551

427. Fatty Acid Beta Oxidation Trans (C10:1->C10:2), Mitochondrial (MAR06378)
   FAD + Trans4Decenoyl Coenzyme A => FADH2 + Cis2Trans4Decadienoyl Coenzyme A  (mitochondria)
   Genes: ACADM
   Evidence: PMID 15337167

428. Fatty Acid Beta Oxidation Trans (C10:2->C10:1), Mitochondrial (MAR06390)
   H+ + NADPH + Cis2Trans4Decadienoyl Coenzyme A => NADP+ + trans-3-decenoyl-CoA  (mitochondria)
   Genes: DECR1
   Evidence: PMID 7818482

429. Hydrolysis of Trans7, 10-Hexadecadienoylcoa to 7Z, 10Z-Hexadecadienoic Acid (MAR11736), EC 3.1.2.2
   H2O + Trans7,10-Hexadecadienoyl Coenzyme A => CoA + H+ + 7Z,10Z-Hexadecadienoic Acid  (mitochondria)
   Genes: ACOT7 or ACOT8 or ACOT13 or ACOT2
   Evidence: PMID 11755680 Closed in the default model.

430. Transport of Glutaryl Coenzyme A from Mitochondria into Cytosol (MAR06485)
   glutaryl-CoA [mitochondria] <=> glutaryl-CoA [cytosol]
   Genes: DBI
   Evidence: PMID 20511713, 11859412, 16908521, 8001684

431. Transport of Isovaleryl Coenzyme A from Mitochondria into Cytosol (MAR06593)
   isovaleryl-CoA [mitochondria] => isovaleryl-CoA [cytosol]
   Genes: DBI
   Evidence: PMID 20511713, 11859412, 16908521, 8001684
   MetaNetX MNXR100894

432. Uptake of Vaccenic Acid (MAR06604)
   ATP [cytosol] + cis-vaccenic acid [extracellular] + CoA [cytosol] => AMP [cytosol] + PPi [cytosol] + 11-Octadecenoyl Coenzyme A [cytosol]
   Genes: SLC27A5 or SLC27A6 or SLC27A1 or SLC27A2 or SLC27A3 or SLC27A4
   Evidence: PMID 16868315, 17901542, 16357361, 17495600
   MetaNetX MNXR102151 Closed in the default model.

433. Transport of 3-Hydroxy-Octadecenoyl Carnitine into Extra Cellular Space (MAR06706)
   3-Hydroxy-Octadecenoyl Carnitine [cytosol] => 3-Hydroxy-Octadecenoyl Carnitine [extracellular]
   Evidence: PMID 19720082 Closed in the default model.

434. Activation of Succinate (MAR06846)
   ATP + CoA + succinate => AMP + PPi + succinyl-CoA  (cytosol)
   Evidence: PMID 16103133

435. Transport of Myristoyl Carnitine into Extra Cellular Space (MAR06853)
   tetradecenoylcarnitine(5) [cytosol] => tetradecenoylcarnitine(5) [extracellular]
   Evidence: PMID 19720082
   MetaNetX MNXR104751 Closed in the default model.

436. Transport of Tetradecenoyl Carnitine into Extra Cellular Space (MAR06857)
   Tetradecenoyl Carnitine [cytosol] => Tetradecenoyl Carnitine [extracellular]
   Evidence: PMID 19720082 Closed in the default model.

437. Acylcoa Hydrolase, Cis, Cis-11, 14-Eicosadienoyl Coenzyme A (MAR09948), EC 3.1.2.2
   (11Z,14Z)-eicosadienoyl-CoA + H2O => CoA + H+ + Cis,Cis-11,14-Eicosadienoic Acid  (cytosol)

438. Acylcoa Hydrolase, Cytosolic (MAR09949), EC 3.1.2.2
   H2O + hexanoyl-CoA => CoA + H+ + Hexanoate (N-C6:0)  (cytosol)
   MetaNetX MNXR99139 Closed in the default model.

439. Hydrolysis of Tetradecadienoyl Coenzyme A to Cis-5, 8-Tetradecadienoic Acid (MAR09950), EC 3.1.2.2
   H2O + Tetradecadienoyl Coenzyme A => CoA + H+ + Cia-5,8, Tetradecadienoic Acid  (cytosol) Closed in the default model.

440. Hydrolysis of Fatty Acyl Coenzyme A (14:1) (MAR11294)
   H2O + Tetradecenoyl Coenzyme A (N-C14:1) => (9E)-tetradecenoic acid + CoA + H+  (cytosol)
   Genes: ACOT1 Closed in the default model.

441. Formation of Hexanoic Acid (MAR11544)
   H2O + hexanoyl-CoA => CoA + H+ + hexanoic acid  (cytosol)
   Evidence: PMID 8371066 Closed in the default model.

442. Formation of 5-Hydroxy-Hexanoate (MAR11545)
   H+ + hexanoic acid + NADPH + O2 => H2O + NADP+ + 5-Hydroxyhexanoic Acid  (cytosol)
   Evidence: PMID 8371066 Closed in the default model.

443. Formation of 7-Hydroxy-Octanoate (MAR11548)
   H+ + NADPH + O2 + octanoic acid => H2O + NADP+ + 7-Hydroxy-Octanoate  (cytosol)
   Evidence: PMID 8799296, 2094705 Closed in the default model.

444. Formation of Ethylmalonyl Coa (MAR11551)
   butyryl-CoA + CO2 => H+ + Ethylmalonyl Coenzyme A  (cytosol)
   Evidence: PMID 500826, 8283379, 22133302, 8725270 Closed in the default model.

445. Formation of Ethylmalonic Acid (MAR11552)
   H2O + Ethylmalonyl Coenzyme A => CoA + H+ + Ethylmalonic Acid  (cytosol)
   Evidence: PMID 500826, 8283379, 22133302, 8725270 Closed in the default model.

446. Formation of Methyl-Succinyl Coa (MAR11558), EC 1.1.1.27
   Ethylmalonyl Coenzyme A => Methyl-Succinyl Coenzyme A  (cytosol)
   Evidence: PMID 8799296, 2094705 Closed in the default model.

447. Formation of Methyl-Succinate (MAR11559)
   H2O + Methyl-Succinyl Coenzyme A => CoA + H+ + Methyl-Succinate  (cytosol)
   Evidence: PMID 8799296, 2094705 Closed in the default model.

448. Dehydrogenation of Heptadecanoyl Coa (MAR11744), EC 1.3.8.8
   FAD + heptadecanoyl-CoA => FADH2 + Trans-Delta-2-Heptadecanoyl Coenzyme A  (mitochondria)
   Genes: ACADL Closed in the default model.

449. Hydrolysis of Heptadecenoyl Coa (MAR11745), EC 3.1.2.2
   H2O + Trans-Delta-2-Heptadecanoyl Coenzyme A => CoA + H+ + Trans-Delta-2-Heptadecanoic Acid  (mitochondria)
   Genes: ACOT7 or ACOT8 or ACOT13 or ACOT2
   Evidence: PMID 11755680 Closed in the default model.

450. Hydrolysis of Trans, Cis, Cis-2, 11, 14-Eicosatrienoyl Coenzyme A to Trans, Cis, Cis-2, 11, 14-Eicosatrienoic Acid (MAR11749), EC 3.1.2.2
   H2O + trans,cis,cis-2,11,14-eicosatrienoyl-CoA => CoA + H+ + Trans,Cis,Cis-2,11,14-Eicosatrienoic Acid  (cytosol)
   Genes: ACOT7 or ACOT13 or ACOT11 or ACOT1
   Evidence: PMID 11755680 Closed in the default model.

451. Electron Transfer Flavoprotein (MAR00562)
   FADH2 + Electron Transfer Flavoprotein Oxidized => FAD + Electron Transfer Flavoprotein Reduced  (mitochondria)
   Genes: ETFB and ETFA
   Evidence: PMID 3170610, 7601336
   MetaNetX MNXR97965

452. Electron Transfer Flavoprotein-Ubiquinone Oxidoreductase (MAR00563), EC 1.5.5.1
   ubiquinone + Electron Transfer Flavoprotein Reduced => ubiquinol + Electron Transfer Flavoprotein Oxidized  (mitochondria)
   Genes: ETFDH
   Evidence: PMID 10444348, 12049629
   MetaNetX MNXR97966

453. Peroxisomal Acyl Coenzyme A Thioesterase (MAR01675)
   H2O + phytanoyl-CoA => CoA + H+ + Phytanate  (peroxisome)
   Genes: ACOT2
   Evidence: PMID 10944470
   MetaNetX MNXR103328 Closed in the default model.

454. Fatty Acid Activation (C16Br), Peroxisomal (MAR05323)
   ATP + CoA + Phytanate => AMP + phytanoyl-CoA + PPi  (peroxisome)
   Genes: SLC27A2
   Evidence: PMID 11591435
   MetaNetX MNXR99186 Closed in the default model.

Boundary reactions, extracellular, both ways: Cis,Cis-11,14-Eicosadienoic Acid.